# Ribosome - Asticcacaulis sp. MM231
KEGG pathway astm03010
Organism: Asticcacaulis sp. MM231 (Prokaryotes > Bacteria > Alphaproteobacteria > Asticcacaulis)
Genes are placed on KEGG's reference pathway by orthology. The organism may not use every step.
Only part of this genome's gene assignments is listed here.
Class: Genetic Information Processing > Translation

## Genes
* rplA (MMA231_02094): large subunit ribosomal protein L1 [K02863]
* rplJ (MMA231_02088): large subunit ribosomal protein L10 [K02864]
* rplK (MMA231_02095): large subunit ribosomal protein L11 [K02867]
* rplN (MMA231_02795): large subunit ribosomal protein L14 [K02874]
* rplO (MMA231_02786): large subunit ribosomal protein L15 [K02876]
* rplP (MMA231_02798): large subunit ribosomal protein L16 [K02878]
* rplQ (MMA231_02780): large subunit ribosomal protein L17 [K02879]
* rplR (MMA231_02789): large subunit ribosomal protein L18 [K02881]
* rplB (MMA231_02802): large subunit ribosomal protein L2 [K02886]
* rplT (MMA231_01131): large subunit ribosomal protein L20 [K02887]
* rplV (MMA231_02800): large subunit ribosomal protein L22 [K02890]
* rplW (MMA231_02803): large subunit ribosomal protein L23 [K02892]
* rplX (MMA231_02794): large subunit ribosomal protein L24 [K02895]
* rplY (MMA231_02356): large subunit ribosomal protein L25 [K02897]
* rpmA (MMA231_03392): large subunit ribosomal protein L27 [K02899]
* rpmB (MMA231_01480): large subunit ribosomal protein L28 [K02902]
* rpmC (MMA231_02797): large subunit ribosomal protein L29 [K02904]
* rplC (MMA231_02805): large subunit ribosomal protein L3 [K02906]
* rpmD (MMA231_02787): large subunit ribosomal protein L30 [K02907]
* rpmE (MMA231_01097): large subunit ribosomal protein L31 [K02909]
* rpmF (MMA231_01960): large subunit ribosomal protein L32 [K02911]
* rpmG (MMA231_01510): large subunit ribosomal protein L33 [K02913]
* rpmH (MMA231_01159): large subunit ribosomal protein L34 [K02914]
* rpmI (MMA231_01132): large subunit ribosomal protein L35 [K02916]
* rpmJ (MMA231_01565): large subunit ribosomal protein L36 [K02919]
* rplE (MMA231_02793): large subunit ribosomal protein L5 [K02931]
* rplL (MMA231_02087): large subunit ribosomal protein L7/L12 [K02935]
* rplI (MMA231_01765): large subunit ribosomal protein L9 [K02939]
* rpsA (MMA231_00104): small subunit ribosomal protein S1 [K02945]
* pnp_3 (MMA231_03579): small subunit ribosomal protein S1 [K02945]
* rpsK (MMA231_02782): small subunit ribosomal protein S11 [K02948]
* rpsL (MMA231_02812): small subunit ribosomal protein S12 [K02950]
* rpsM (MMA231_02783): small subunit ribosomal protein S13 [K02952]
* rpsN (MMA231_02792): small subunit ribosomal protein S14 [K02954]
* rpsO (MMA231_00120): small subunit ribosomal protein S15 [K02956]
* MMA231_00070: hypothetical protein [K02959]
* rpsQ (MMA231_02796): small subunit ribosomal protein S17 [K02961]
* rpsR (MMA231_01766): small subunit ribosomal protein S18 [K02963]
* rpsS (MMA231_02801): small subunit ribosomal protein S19 [K02965]
* rpsB (MMA231_01993): small subunit ribosomal protein S2 [K02967]
* rpsU (MMA231_02264): small subunit ribosomal protein S21 [K02970]
* rpsC (MMA231_02799): small subunit ribosomal protein S3 [K02982]
* rpsD (MMA231_01428): small subunit ribosomal protein S4 [K02986]
* rpsE (MMA231_02788): small subunit ribosomal protein S5 [K02988]
* rpsF (MMA231_01767): small subunit ribosomal protein S6 [K02990]
* rpsG (MMA231_02811): small subunit ribosomal protein S7 [K02992]
* rpsH (MMA231_02791): small subunit ribosomal protein S8 [K02994]
* rpsI (MMA231_02002): small subunit ribosomal protein S9 [K02996]
